Pantothenate and CoA biosynthesis in Escherichia coli MS 21-1
Subsystem of Escherichia_15 (cgj-tang/MAMBO_MCMC_run), a genome-scale metabolic model of Escherichia coli MS 21-1. It holds 15 reactions and 12 genes.
The model file names no subsystems; reactions are grouped by the subsystem or pathway that their identifiers have in BiGG, VMH, KEGG or MetaCyc, so a group may be only a fragment of its pathway.

- H2O + Pantetheine <=> PAN + Cysteamine in the cytosol_0. pantetheine amidohydrolase (EC 3.5.1.92), encoded by fig|749527.3.peg.3687.
- ATP + PAN <=> ADP + H+ + 4-phosphopantothenate in the cytosol_0. ATP:pantothenate 4'-phosphotransferase (EC 2.7.1.33), encoded by (fig|749527.3.peg.2709) or (fig|749527.3.peg.2709).
- CTP + L-Cysteine + 4-phosphopantothenate => PPi + CMP + 2 H+ + (R)-4'-Phosphopantothenoyl-L-cysteine in the cytosol_0. 4 Phosphopantothenate L cysteine ligase (EC 6.3.2.5), encoded by fig|749527.3.peg.3851.
- ATP + N-Pantothenoylcysteine <=> ADP + H+ + (R)-4'-Phosphopantothenoyl-L-cysteine in the cytosol_0. ATP:pantothenate 4'-phosphotransferase (EC 2.7.1.33), encoded by fig|749527.3.peg.2709.
- H+ + (R)-4'-Phosphopantothenoyl-L-cysteine => CO2 + Phosphopantetheine in the cytosol_0. N-[(R)-4'-Phosphopantothenoyl]-L-cysteine carboxy-lyase (EC 4.1.1.36), encoded by (fig|749527.3.peg.3851) and (fig|749527.3.peg.3851).
- ATP + Phosphopantetheine <=> PPi + Dephospho-CoA in the cytosol_0. ATP:pantetheine-4'-phosphate adenylyltransferase (EC 2.7.7.3), encoded by fig|749527.3.peg.3846.
- ATP + Dephospho-CoA => ADP + CoA + H+ in the cytosol_0. ATP:dephospho-CoA 3'-phosphotransferase (EC 2.7.1.24), encoded by fig|749527.3.peg.3204.
- ATP + Pantetheine <=> ADP + H+ + Phosphopantetheine in the cytosol_0. ATP:pantothenate 4'-phosphotransferase (EC 2.7.1.33, 2.7.1.34), encoded by fig|749527.3.peg.2709.
- ATP + L-Cysteine + 4-phosphopantothenate => PPi + AMP + 2 H+ + (R)-4'-Phosphopantothenoyl-L-cysteine in the cytosol_0. 4 Phosphopantothenate L cysteine ligase (EC 6.3.2.5, 6.3.2.51), encoded by fig|749527.3.peg.3851.
- NADP + Pantoate <=> NADPH + H+ + 2-Dehydropantoate in the cytosol_0. Pantoate NADP 2 oxidoreductase (EC 1.1.1.169), encoded by (fig|749527.3.peg.4533) or (fig|749527.3.peg.1874) or (fig|749527.3.peg.1874).
- H2O + 3-Methyl-2-oxobutanoate + 5-10-Methylenetetrahydrofolate <=> Tetrahydrofolate + 2-Dehydropantoate in the cytosol_0. 5 10 Methylenetetrahydrofolate 3 methyl 2 oxobutanoate hydroxymethyltransferase (EC 2.1.2.11), encoded by (fig|749527.3.peg.3240) or (fig|749527.3.peg.3422).
- NADPH + H+ + ALCTT <=> NADP + 2,3-Dihydroxy-isovalerate in the cytosol_0. 2,3-Dihydroxy-3-methylbutanoate:NADP+ oxidoreductase (isomerizing) (EC 1.1.1.86), encoded by (fig|749527.3.peg.4533) or (fig|749527.3.peg.4533).
- 2,3-Dihydroxy-isovalerate => H2O + 3-Methyl-2-oxobutanoate in the cytosol_0. 2,3-Dihydroxy-3-methylbutanoate hydro-lyase (EC 4.2.1.9), encoded by fig|749527.3.peg.4536.
- H2O + ACP => 2 H+ + Phosphopantetheine + apo-ACP in the cytosol_0. [Acyl-carrier-protein] 4'-pantetheine-phosphohydrolase (EC 3.1.4.14), encoded by fig|749527.3.peg.1314.
- CoA + apo-ACP <=> Adenosine 3-5-bisphosphate + ACP in the cytosol_0. CoA:apo-[acyl-carrier-protein] pantetheinephosphotransferase (EC 2.7.8.-, 2.7.8.7), encoded by fig|749527.3.peg.673.